SRR9275060.asm1 (Gibbons-Lab/2021_microbiome_course_data): Selenoamino acid metabolism
Organism: an organism or community that the file does not name
4 reactions and 5 genes.
The model file names no subsystems; reactions are grouped by the subsystem or pathway that their identifiers have in BiGG, VMH, KEGG or MetaCyc, so a group may be only a fragment of its pathway.

- ATP + H+ + Selenate → Adenylylselenate + Diphosphate in the cytosol. Selenate adenylyltransferase (EC 2.7.7.4), encoded by k141_176_28 or (k141_176_29 and k141_176_30).
- Adenylylselenate + ATP → 3'-Phosphoadenylylselenate + ADP + H+ in the cytosol. Adenylyl-selenate kinase (EC 2.7.1.25), encoded by k141_176_28 or (k141_176_29 and k141_176_30).
- O-Acetyl-L-serine + Selenide → Acetate + Selenocysteine in the cytosol. O3-Acetyl-L-serine acetate-lyase (adding hydrogen sulfide), cytosol (EC 2.5.1.47), encoded by k141_176_41.
- NADPH + Selenocysteine → L-Alanine + NADP+ + Selenide in the cytosol. Selenocysteine lyase (nadph), encoded by k141_96_40.